HS (PaulineGHG/aucomana): flavin biosynthesis II (archaea)
Organism: an organism or community that the file does not name
5 reactions and 5 genes.

1. 3,4-dihydroxy-2-butanone 4-phosphate synthase
   D-ribulose 5-phosphate -> H+ + formate + 1-deoxy-L-glycero-tetrulose 4-phosphate  (cytosol)
   Genes: CP000802_1_3216

2. 6,7-dimethyl-8-ribityllumazine synthase
   5-amino-6-(D-ribitylamino)uracil + 1-deoxy-L-glycero-tetrulose 4-phosphate -> H+ + 6,7-dimethyl-8-(1-D-ribityl)lumazine + phosphate + 2 H2O  (cytosol)
   Genes: CP000802_1_0485

3. riboflavin synthase, alpha subunit
   H+ + 2 6,7-dimethyl-8-(1-D-ribityl)lumazine -> 5-amino-6-(D-ribitylamino)uracil + riboflavin  (cytosol)
   Genes: (CP000802_1_1734) or (CP000802_1_0485)

4. riboflavin biosynthesis protein RibF
   FMN + H+ + ATP <-> FAD + diphosphate  (cytosol)
   Genes: CP000802_1_0027

5. 2,5-diamino-6-(5-phosphoribitylamino)pyrimidin-4(3H)-one deaminase
   H+ + 2,5-diamino-6-(5-phospho-D-ribitylamino)pyrimidin-4(3H)-one + H2O -> 5-amino-6-(5-phospho-D-ribitylamino)uracil + ammonium  (cytosol)
   Genes: CP000802_1_0484